Glutamate metabolism in Faecalicoccus pleomorphus DSM 20574
Subsystem of EMBL GEMs Faecalicoccus pleomorphus DSM 20574, a genome-scale metabolic model of Faecalicoccus pleomorphus DSM 20574. It holds 5 reactions and 6 genes.
The model file names no subsystems; reactions are grouped by the subsystem or pathway that their identifiers have in BiGG, VMH, KEGG or MetaCyc, so a group may be only a fragment of its pathway.

1. Glutaminase, EC 6.3.5.5
   L-Glutamine + H2O => L-Glutamate + Ammonium  (periplasm)
   Genes: WP_022789549.1

2. Glutamine synthetase, EC 6.3.1.2
   ATP + L-Glutamate + Ammonium => ADP + L-Glutamine + H+ + Phosphate  (cytosol)
   Genes: DYD58_RS02045 [WP_022788925_1] or DYD58_RS02050 [WP_022788926_1]

3. Glutaminase, EC 6.3.5.5
   L-Glutamine + H2O => L-Glutamate + Ammonium  (cytosol)
   Genes: WP_022789549.1

4. Glutamate dehydrogenase (NADP), EC 1.4.1.4
   L-Glutamate + H2O + NADP+ <=> 2-Oxoglutarate + H+ + NADPH + Ammonium  (cytosol)
   Genes: gdhA [WP_022790701_1]

5. Glutamate synthase (NADPH), EC 1.4.1.13
   2-Oxoglutarate + L-Glutamine + H+ + NADPH => 2 L-Glutamate + NADP+  (cytosol)
   Genes: DYD58_RS02030 [WP_022788922_1] and gltB [WP_022788923_1]

Genes: DYD58_RS02045, DYD58_RS02050, gdhA, WP_022789549.1, DYD58_RS02030, gltB